A KEGG organism pathway
Organism: Cardiocondyla obscurior (Eukaryotes > Animals > Insects > Hymenoptera)
Projected from a reference pathway through KEGG orthologs, so not all of it need apply to this organism.
Only part of this genome's gene assignments is listed here. (part 2 of 8)

Reaction sequence 8
1. Oxaloacetate <=> Phosphoenolpyruvate. GTP + Oxaloacetate <=> GDP + Phosphoenolpyruvate + CO2 (R00431, EC 4.1.1.32). Catalysed by phosphoenolpyruvate carboxykinase (GTP): 139109154. Alternatively: ITP + Oxaloacetate <=> IDP + Phosphoenolpyruvate + CO2 (R00726, EC 4.1.1.32). Catalysed by phosphoenolpyruvate carboxykinase (GTP): 139109154.
2. Phosphoenolpyruvate <=> 2-Phospho-D-glycerate. Reaction R00658 (Eno), as in step 9 of reaction sequence 6.
3. 2-Phospho-D-glycerate <=> 3-Phospho-D-glycerate. Reaction R01518 (Pglym78), as in step 8 of reaction sequence 6.
4. 3-Phospho-D-glycerate <=> 3-Phospho-D-glyceroyl phosphate. Reaction R01512 (Pgk), as in step 7 of reaction sequence 6.
5. 3-Phospho-D-glyceroyl phosphate <=> D-Glyceraldehyde 3-phosphate. Reaction R01061 (139101846), as in step 6 of reaction sequence 6.
6. D-Glyceraldehyde 3-phosphate <=> Glycerone phosphate. Reaction R01015 (Tpi), as in step 5 of reaction sequence 6.
7. Glycerone phosphate + D-Glyceraldehyde 3-phosphate <=> D-Fructose 1,6-bisphosphate. Reaction R01068 (Ald1), as in step 4 of reaction sequence 6.
8. D-Fructose 1,6-bisphosphate <=> D-Fructose 6-phosphate. D-Fructose 1,6-bisphosphate + H2O <=> D-Fructose 6-phosphate + Orthophosphate (R00762, EC 3.1.3.11). Catalysed by fructose-1,6-bisphosphatase I: Fbp (139107349).

Reaction sequence 9 (genes listed for only part of it)
1. UDP-glucose <=> UDP-glucuronate. UDP-glucose + H2O + 2 NAD+ <=> UDP-glucuronate + 2 NADH + 2 H+ (R00286, EC 1.1.1.22). Catalysed by UDPglucose 6-dehydrogenase: Sgl (139110501).
2. UDP-glucuronate <=> beta-D-Glucuronoside. UDP-glucuronate + ROH <=> UDP + beta-D-Glucuronoside (R01383, EC 2.4.1.17). Catalysed by glucuronosyltransferase: 139101626, 139102398, 139104316, 139111804, 139113266, 139113777.
3. beta-D-Glucuronoside <=> D-Glucuronate. H2O + beta-D-Glucuronoside <=> D-Glucuronate + Alcohol (R01478, EC 3.2.1.31). Catalysed by beta-glucuronidase: 139111277.
4. D-Glucuronate <=> L-Gulonate. L-Gulonate + NADP+ <=> D-Glucuronate + NADPH + H+ (R01481, EC 1.1.1.2). Catalysed by alcohol dehydrogenase (NADP+): 139102091.
5. L-Gulonate <=> 3-Dehydro-L-gulonate. L-Gulonate + NAD+ <=> 3-Dehydro-L-gulonate + NADH + H+ (R02640, EC 1.1.1.45). Catalysed by L-gulonate 3-dehydrogenase: Had1 (139105148).
6. 3-Dehydro-L-gulonate <=> L-Xylulose. Reaction R01905.
7. L-Xylulose <=> Xylitol. Xylitol + NADP+ <=> L-Xylulose + NADPH + H+ (R01904, EC 1.1.1.10). Catalysed by L-xylulose reductase: 139111431.
8. Xylitol <=> D-Xylulose. Xylitol + NAD+ <=> D-Xylulose + NADH + H+ (R01896, EC 1.1.1.14). Catalysed by L-iditol 2-dehydrogenase: 139107467.
9. D-Xylulose <=> D-Xylulose 5-phosphate. ATP + D-Xylulose <=> ADP + D-Xylulose 5-phosphate (R01639, EC 2.7.1.17). Catalysed by xylulokinase: 139103032.

Reaction sequence 10
1. Acetyl-CoA <=> Acetoacetyl-CoA. Reaction R00238 (Acat1, Acat2, Yip2, Mtpbeta), as in step 28 of reaction sequence 2.
2. Acetoacetyl-CoA + Acetyl-CoA <=> (S)-3-Hydroxy-3-methylglutaryl-CoA. (S)-3-Hydroxy-3-methylglutaryl-CoA + CoA <=> Acetyl-CoA + H2O + Acetoacetyl-CoA (R01978, EC 2.3.3.10). Catalysed by hydroxymethylglutaryl-CoA synthase: 139103947, Hmgs (139111554).
3. (S)-3-Hydroxy-3-methylglutaryl-CoA <=> (R)-Mevalonate. (R)-Mevalonate + CoA + 2 NADP+ <=> (S)-3-Hydroxy-3-methylglutaryl-CoA + 2 NADPH + 2 H+ (R02082, EC 1.1.1.34). Catalysed by hydroxymethylglutaryl-CoA reductase (NADPH): Hmgcr (139102365).
4. (R)-Mevalonate <=> (R)-5-Phosphomevalonate. ATP + (R)-Mevalonate <=> ADP + (R)-5-Phosphomevalonate (R02245, EC 2.7.1.36). Catalysed by mevalonate kinase: 139104102.
5. (R)-5-Phosphomevalonate <=> (R)-5-Diphosphomevalonate. ATP + (R)-5-Phosphomevalonate <=> ADP + (R)-5-Diphosphomevalonate (R03245, EC 2.7.4.2). Catalysed by phosphomevalonate kinase: Pmvk (139106695).
6. (R)-5-Diphosphomevalonate <=> Isopentenyl diphosphate. ATP + (R)-5-Diphosphomevalonate <=> ADP + Orthophosphate + Isopentenyl diphosphate + CO2 (R01121, EC 4.1.1.33). Catalysed by diphosphomevalonate decarboxylase: Mvd (139108608).
7. Isopentenyl diphosphate <=> Dimethylallyl diphosphate (R01123, EC 5.3.3.2). Catalysed by isopentenyl-diphosphate Delta-isomerase: Idi (139104209).

Reaction sequence 11
1. Uracil <=> 5,6-Dihydrouracil. 5,6-Dihydrouracil + NADP+ <=> Uracil + NADPH + H+ (R00978, EC 1.3.1.2). Catalysed by dihydropyrimidine dehydrogenase (NADP+): Su(r) (139113945).
2. 5,6-Dihydrouracil <=> 3-Ureidopropionate. 5,6-Dihydrouracil + H2O <=> 3-Ureidopropionate (R02269, EC 3.5.2.2). Catalysed by dihydropyrimidinase: Crmp (139102141).
3. 3-Ureidopropionate <=> beta-Alanine. 3-Ureidopropionate + H2O <=> beta-Alanine + CO2 + Ammonia (R00905, EC 3.5.1.6). Catalysed by beta-ureidopropionase: Pyd3 (139101721).
4. New starting compound: Thymine <=> (R)-5,6-Dihydrothymine. (R)-5,6-Dihydrothymine + NADP+ <=> Thymine + NADPH + H+ (R01415, EC 1.3.1.2). Catalysed by dihydropyrimidine dehydrogenase (NADP+): Su(r).
5. (R)-5,6-Dihydrothymine <=> (R)-3-Ureidoisobutyrate. (R)-5,6-Dihydrothymine + H2O <=> (R)-3-Ureidoisobutyrate (R03055, EC 3.5.2.2). Catalysed by dihydropyrimidinase: Crmp.
6. (R)-3-Ureidoisobutyrate <=> (R)-3-Amino-2-methylpropanoate. (R)-3-Ureidoisobutyrate + H2O <=> (R)-3-Amino-2-methylpropanoate + CO2 + Ammonia (R04666, EC 3.5.1.6). Catalysed by beta-ureidopropionase: Pyd3.

Reaction sequence 12
1. 2-Oxoglutarate + Enzyme N6-(lipoyl)lysine => [Dihydrolipoyllysine-residue succinyltransferase] S-succinyldihydrolipoyllysine. 2-Oxoglutarate + Thiamin diphosphate <=> 3-Carboxy-1-hydroxypropyl-ThPP + CO2 (R00621, EC 1.2.4.2). Catalysed by 2-oxoglutarate dehydrogenase E1 component: Nc73ef (139108936). Then: 3-Carboxy-1-hydroxypropyl-ThPP + Enzyme N6-(lipoyl)lysine <=> [Dihydrolipoyllysine-residue succinyltransferase] S-succinyldihydrolipoyllysine + Thiamin diphosphate (R03316, EC 1.2.4.2). Catalysed by 2-oxoglutarate dehydrogenase E1 component: Nc73ef. Alternatively: 2-Oxoglutarate + Enzyme N6-(lipoyl)lysine <=> [Dihydrolipoyllysine-residue succinyltransferase] S-succinyldihydrolipoyllysine + CO2 (R01700, EC 1.2.4.2). Catalysed by 2-oxoglutarate dehydrogenase E1 component: Nc73ef.
2. [Dihydrolipoyllysine-residue succinyltransferase] S-succinyldihydrolipoyllysine => Succinyl-CoA + Enzyme N6-(dihydrolipoyl)lysine. Succinyl-CoA + Enzyme N6-(dihydrolipoyl)lysine <=> CoA + [Dihydrolipoyllysine-residue succinyltransferase] S-succinyldihydrolipoyllysine (R02570, EC 2.3.1.61). Catalysed by 2-oxoglutarate dehydrogenase E2 component (dihydrolipoamide succinyltransferase): 139102073.
3. Enzyme N6-(dihydrolipoyl)lysine <=> Enzyme N6-(lipoyl)lysine. Reaction R07618 (139103990), as in step 4 of reaction sequence 7.
4. Succinyl-CoA <=> Succinate. GTP + Succinate + CoA <=> GDP + Orthophosphate + Succinyl-CoA (R00432, EC 6.2.1.4). Catalysed by succinyl-CoA synthetase alpha subunit: Scsalpha1 (139101373); succinyl-CoA synthetase beta subunit: Scsbetaa (139108360), 139108870. Alternatively: ITP + Succinate + CoA <=> IDP + Orthophosphate + Succinyl-CoA (R00727, EC 6.2.1.4). Catalysed by succinyl-CoA synthetase alpha subunit: Scsalpha1; succinyl-CoA synthetase beta subunit: Scsbetaa, 139108870.
5. Succinate <=> Fumarate. Quinone + Succinate <=> Hydroquinone + Fumarate (R02164, EC 1.3.5.1). Catalysed by succinate dehydrogenase (ubiquinone) flavoprotein subunit: Sdha (139108510), 139108512; succinate dehydrogenase (ubiquinone) iron-sulfur subunit: 139110214, Sdhb (139112047); succinate dehydrogenase (ubiquinone) cytochrome b560 subunit: 139111475; succinate dehydrogenase (ubiquinone) membrane anchor subunit: Sdhd (139105784).
6. Fumarate <=> (S)-Malate. (S)-Malate <=> Fumarate + H2O (R01082, EC 4.2.1.2). Catalysed by fumarate hydratase, class II: 139111117.
7. (S)-Malate <=> Oxaloacetate. (S)-Malate + NAD+ <=> Oxaloacetate + NADH + H+ (R00342, EC 1.1.1.37). Catalysed by malate dehydrogenase: Mdh1 (139109641); malate dehydrogenase: Mdh2 (139113110).

Reaction sequence 13
1. Propanoyl-CoA <=> Propenoyl-CoA. Electron-transferring flavoprotein + Propanoyl-CoA <=> Reduced electron-transferring flavoprotein + Propenoyl-CoA (R04432, EC 1.3.8.1). Catalysed by butyryl-CoA dehydrogenase: Arc42.
2. Propenoyl-CoA <=> 3-Hydroxypropionyl-CoA. 3-Hydroxypropionyl-CoA <=> Propenoyl-CoA + H2O (R03045, EC 4.2.1.17, 4.2.1.-). Catalysed by enoyl-CoA hydratase: Echs1; enoyl-CoA hydratase / long-chain 3-hydroxyacyl-CoA dehydrogenase: Mtpalpha; multifunctional beta-oxidation protein: 139109075.
3. 3-Hydroxypropionyl-CoA <=> 3-Hydroxypropanoate. 3-Hydroxypropanoate + CoA <=> 3-Hydroxypropionyl-CoA + H2O (R03158, EC 3.1.2.4). Catalysed by 3-hydroxyisobutyryl-CoA hydrolase: Hibch (139110069).
4. 3-Hydroxypropanoate <=> 3-Oxopropanoate. 3-Hydroxypropanoate + NAD+ <=> 3-Oxopropanoate + NADH + H+ (R01608, EC 1.1.1.59). Catalysed by 3-hydroxyisobutyrate/3-hydroxypropionate dehydrogenase: 139112184.
5. 3-Oxopropanoate <=> Acetyl-CoA. 3-Oxopropanoate + CoA + NAD+ <=> Acetyl-CoA + CO2 + NADH + H+ (R00705, EC 1.2.1.18, 1.2.1.27). Catalysed by malonate-semialdehyde dehydrogenase (acetylating) / methylmalonate-semialdehyde dehydrogenase: 139102934. Alternatively: 3-Oxopropanoate + CoA + NADP+ <=> Acetyl-CoA + CO2 + NADPH + H+ (R00706, EC 1.2.1.18). Catalysed by malonate-semialdehyde dehydrogenase (acetylating) / methylmalonate-semialdehyde dehydrogenase: 139102934.

Reaction sequence 14
1. GTP <=> Formamidopyrimidine nucleoside triphosphate. GTP + H2O <=> Formamidopyrimidine nucleoside triphosphate (R00428, EC 3.5.4.16). Catalysed by GTP cyclohydrolase IA: 139105351.
2. Formamidopyrimidine nucleoside triphosphate <=> 2,5-Diaminopyrimidine nucleoside triphosphate. Formamidopyrimidine nucleoside triphosphate + H2O <=> 2,5-Diaminopyrimidine nucleoside triphosphate + Formate (R05046, EC 3.5.4.16). Catalysed by GTP cyclohydrolase IA: 139105351.
3. 2,5-Diaminopyrimidine nucleoside triphosphate <=> 2,5-Diamino-6-(5'-triphosphoryl-3',4'-trihydroxy-2'-oxopentyl)-amino-4-oxopyrimidine (R05048, EC 3.5.4.16). Catalysed by GTP cyclohydrolase IA: 139105351.
4. 2,5-Diamino-6-(5'-triphosphoryl-3',4'-trihydroxy-2'-oxopentyl)-amino-4-oxopyrimidine <=> 7,8-Dihydroneopterin 3'-triphosphate. 7,8-Dihydroneopterin 3'-triphosphate + H2O <=> 2,5-Diamino-6-(5'-triphosphoryl-3',4'-trihydroxy-2'-oxopentyl)-amino-4-oxopyrimidine (R04639, EC 3.5.4.16). Catalysed by GTP cyclohydrolase IA: 139105351.
5. 7,8-Dihydroneopterin 3'-triphosphate <=> 6-Pyruvoyltetrahydropterin. 7,8-Dihydroneopterin 3'-triphosphate <=> 6-Pyruvoyltetrahydropterin + Triphosphate (R04286, EC 4.2.3.12). Catalysed by 6-pyruvoyltetrahydropterin/6-carboxytetrahydropterin synthase: Purple (139112430).
6. 6-Pyruvoyltetrahydropterin <=> Tetrahydrobiopterin. Tetrahydrobiopterin + 2 NADP+ <=> 6-Pyruvoyltetrahydropterin + 2 NADPH + 2 H+ (R08208, EC 1.1.1.153). Catalysed by sepiapterin reductase: Sptr (139107296).

Reaction sequence 15
1. IMP <=> Xanthosine 5'-phosphate. IMP + NAD+ + H2O <=> Xanthosine 5'-phosphate + NADH + H+ (R01130, EC 1.1.1.205). Catalysed by IMP dehydrogenase: Ras (139108600).
2. Xanthosine 5'-phosphate <=> GMP. ATP + Xanthosine 5'-phosphate + Ammonia <=> AMP + Diphosphate + GMP (R01230, EC 6.3.5.2). Catalysed by GMP synthase (glutamine-hydrolysing): Bur (139113447). Alternatively: ATP + Xanthosine 5'-phosphate + L-Glutamine + H2O <=> AMP + Diphosphate + GMP + L-Glutamate (R01231, EC 6.3.5.2). Catalysed by GMP synthase (glutamine-hydrolysing): Bur.
3. GMP <=> GDP. ATP + GMP <=> ADP + GDP (R00332, EC 2.7.4.8). Catalysed by guanylate kinase: 139108634.
4. GDP <=> GTP. ATP + GDP <=> ADP + GTP (R00330, EC 2.7.4.6). Catalysed by nucleoside-diphosphate kinase: 139108412.

Reaction sequence 16
1. UMP <=> UDP. ATP + UMP <=> ADP + UDP (R00158, EC 2.7.4.14). Catalysed by UMP-CMP kinase: Dak1 (139111592).
2. UDP <=> UTP. ATP + UDP <=> ADP + UTP (R00156, EC 2.7.4.6). Catalysed by nucleoside-diphosphate kinase: 139108412.
3. UTP <=> CTP. ATP + UTP + Ammonia <=> ADP + Orthophosphate + CTP (R00571, EC 6.3.4.2). Catalysed by CTP synthase: Ctps (139108699). Alternatively: ATP + UTP + L-Glutamine + H2O <=> ADP + Orthophosphate + CTP + L-Glutamate (R00573, EC 6.3.4.2). Catalysed by CTP synthase: Ctps.
4. CTP <=> CDP. ATP + CDP <=> ADP + CTP (R00570, EC 2.7.4.6). Catalysed by nucleoside-diphosphate kinase: 139108412.

Reaction sequence 17
1. Tetrahydrofolate <=> 5,10-Methylenetetrahydrofolate. 5,10-Methylenetetrahydrofolate + Glycine + H2O <=> Tetrahydrofolate + L-Serine (R00945, EC 2.1.2.1). Catalysed by glycine hydroxymethyltransferase: Shmt (139108938).
2. 5,10-Methylenetetrahydrofolate <=> 5,10-Methenyltetrahydrofolate. 5,10-Methylenetetrahydrofolate + NADP+ <=> 5,10-Methenyltetrahydrofolate + NADPH (R01220, EC 1.5.1.5). Catalysed by methylenetetrahydrofolate dehydrogenase (NADP+) / methenyltetrahydrofolate cyclohydrolase / formyltetrahydrofolate synthetase: Pug (139103034). Alternatively: 5,10-Methylenetetrahydrofolate + NAD+ <=> 5,10-Methenyltetrahydrofolate + NADH (R01218, EC 1.5.1.15). Catalysed by methylenetetrahydrofolate dehydrogenase(NAD+) / 5,10-methenyltetrahydrofolate cyclohydrolase: 139101196.
3. 5,10-Methenyltetrahydrofolate <=> 10-Formyltetrahydrofolate. 5,10-Methenyltetrahydrofolate + H2O <=> 10-Formyltetrahydrofolate + H+ (R01655, EC 3.5.4.9). Catalysed by methylenetetrahydrofolate dehydrogenase (NADP+) / methenyltetrahydrofolate cyclohydrolase / formyltetrahydrofolate synthetase: Pug; methylenetetrahydrofolate dehydrogenase(NAD+) / 5,10-methenyltetrahydrofolate cyclohydrolase: 139101196.
4. 10-Formyltetrahydrofolate <=> Tetrahydrofolate. Tetrahydrofolate + Formate + ATP <=> ADP + Orthophosphate + 10-Formyltetrahydrofolate (R00943, EC 6.3.4.3). Catalysed by methylenetetrahydrofolate dehydrogenase (NADP+) / methenyltetrahydrofolate cyclohydrolase / formyltetrahydrofolate synthetase: Pug.

Reaction sequence 18 (genes listed for only part of it)
1. Oxaloacetate + Acetyl-CoA <=> Citrate. Citrate + CoA <=> Acetyl-CoA + H2O + Oxaloacetate (R00351, EC 2.3.3.1). Catalysed by citrate synthase: Kdn (139113364).
2. Citrate <=> Isocitrate. Reaction R01325 then R01900 or R01324.
3. Isocitrate <=> 2-Oxoglutarate. Isocitrate + NADP+ <=> Oxalosuccinate + NADPH + H+ (R01899, EC 1.1.1.42). Catalysed by isocitrate dehydrogenase: Idh (139104560). Then: Oxalosuccinate <=> 2-Oxoglutarate + CO2 (R00268, EC 1.1.1.42). Catalysed by isocitrate dehydrogenase: Idh. Alternatively: Isocitrate + NADP+ <=> 2-Oxoglutarate + CO2 + NADPH + H+ (R00267, EC 1.1.1.42). Catalysed by isocitrate dehydrogenase: Idh. Alternatively: Isocitrate + NAD+ <=> 2-Oxoglutarate + CO2 + NADH + H+ (R00709, EC 1.1.1.41). Catalysed by isocitrate dehydrogenase (NAD+): Idh3b (139104845), Idh3a (139106877), Idh3g (139112473).

Reaction sequence 19
1. Pantothenate <=> D-4'-Phosphopantothenate. ATP + Pantothenate <=> ADP + D-4'-Phosphopantothenate (R03018, EC 2.7.1.33). Catalysed by type II pantothenate kinase: Fbl (139106388).
2. D-4'-Phosphopantothenate <=> (R)-4'-Phosphopantothenoyl-L-cysteine. ATP + D-4'-Phosphopantothenate + L-Cysteine <=> AMP + Diphosphate + (R)-4'-Phosphopantothenoyl-L-cysteine (R04230, EC 6.3.2.51). Catalysed by phosphopantothenate---cysteine ligase (ATP): 139107176.
3. (R)-4'-Phosphopantothenoyl-L-cysteine <=> Pantetheine 4'-phosphate. (R)-4'-Phosphopantothenoyl-L-cysteine <=> Pantetheine 4'-phosphate + CO2 (R03269, EC 4.1.1.36). Catalysed by phosphopantothenoylcysteine decarboxylase: Ppcdc (139111216).
4. Pantetheine 4'-phosphate <=> Dephospho-CoA. ATP + Pantetheine 4'-phosphate <=> Diphosphate + Dephospho-CoA (R03035, EC 2.7.7.3). Catalysed by phosphopantetheine adenylyltransferase / dephospho-CoA kinase: Ppat-dpck (139108887).
5. Dephospho-CoA <=> CoA. ATP + Dephospho-CoA <=> ADP + CoA (R00130, EC 2.7.1.24). Catalysed by phosphopantetheine adenylyltransferase / dephospho-CoA kinase: Ppat-dpck.

Reaction sequence 20
1. Palmitoyl-CoA <=> 3-Dehydrosphinganine. Palmitoyl-CoA + L-Serine <=> 3-Dehydrosphinganine + CoA + CO2 (R01281, EC 2.3.1.50). Catalysed by serine palmitoyltransferase: Lace (139105542), Spt-i (139107199).
2. 3-Dehydrosphinganine <=> Sphinganine. Sphinganine + NADP+ <=> 3-Dehydrosphinganine + NADPH + H+ (R02978, EC 1.1.1.102). Catalysed by 3-dehydrosphinganine reductase: Kdsr (139105199).
3. Sphinganine <=> Dihydroceramide. Acyl-CoA + Sphinganine <=> CoA + Dihydroceramide (R06517, EC 2.3.1.291). Catalysed by sphingoid base N-palmitoyltransferase: Schlank (139105517).
4. Dihydroceramide <=> N-Acylsphingosine. Dihydroceramide + 2 Ferrocytochrome b5 + Oxygen + 2 H+ <=> N-Acylsphingosine + 2 Ferricytochrome b5 + 2 H2O (R06519, EC 1.14.19.17). Catalysed by sphingolipid 4-desaturase/C4-monooxygenase: Ifc (139112559).
5. N-Acylsphingosine <=> Sphingosine. N-Acylsphingosine + H2O <=> Fatty acid + Sphingosine (R01494, EC 3.5.1.23). Catalysed by alkaline ceramidase: Bwa (139112425); neutral ceramidase: Cdase (139102262).

Reaction sequence 21
1. (Glc)3 (GlcNAc)2 (Man)9 (Asn)1 <=> (Glc)2 (GlcNAc)2 (Man)9 (Asn)1. H2O + G00009 <=> beta-D-Glucose + G00171 (R05979, EC 3.2.1.106). Catalysed by mannosyl-oligosaccharide glucosidase: 139110621, Gcs1 (139111055).
2. (Glc)2 (GlcNAc)2 (Man)9 (Asn)1 <=> (Glc)1 (GlcNAc)2 (Man)9 (Asn)1. H2O + G00171 <=> D-Glucose + G00010 (R05980, EC 3.2.1.207). Catalysed by mannosyl-oligosaccharide alpha-1,3-glucosidase: Gcs2alpha (139103877).
3. (Glc)1 (GlcNAc)2 (Man)9 (Asn)1 <=> (GlcNAc)2 (Man)9 (Asn)1. H2O + G00010 <=> D-Glucose + G00011 (R05981, EC 3.2.1.207). Catalysed by mannosyl-oligosaccharide alpha-1,3-glucosidase: Gcs2alpha.
4. (GlcNAc)2 (Man)9 (Asn)1 <=> (GlcNAc)2 (Man)8 (Asn)1. H2O + G00011 <=> D-Mannose + G10694 (R06722, EC 3.2.1.209). Catalysed by endoplasmic reticulum Man9GlcNAc2 1,2-alpha-mannosidase: Alpha-man-ib (139101489).
5. (GlcNAc)2 (Man)8 (Asn)1 <=> (GlcNAc)2 (Man)5 (Asn)1. G10694 + 3 H2O <=> G00012 + 3 D-Mannose (R12479, EC 3.2.1.113). Catalysed by mannosyl-oligosaccharide alpha-1,2-mannosidase: Alpha-man-ia (139101511).

Reaction sequence 22
1. L-Methionine <=> S-Adenosyl-L-methionine. Orthophosphate + Diphosphate + S-Adenosyl-L-methionine <=> ATP + L-Methionine + H2O (R00177, EC 2.5.1.6). Catalysed by S-adenosylmethionine synthetase: Sam-s (139109746).
2. S-Adenosyl-L-methionine <=> S-Adenosyl-L-homocysteine. S-Adenosyl-L-methionine + DNA cytosine <=> S-Adenosyl-L-homocysteine + 5-Methylcytosine in DNA (R04858, EC 2.1.1.37). Catalysed by DNA (cytosine-5)-methyltransferase 1: 139109667.
3. S-Adenosyl-L-homocysteine <=> L-Homocysteine. S-Adenosyl-L-homocysteine + H2O <=> Adenosine + L-Homocysteine (R00192, EC 3.13.2.1). Catalysed by adenosylhomocysteinase: Ahcy (139102023), 139108452.
4. L-Serine + L-Homocysteine <=> L-Cystathionine. L-Serine + L-Homocysteine <=> L-Cystathionine + H2O (R01290, EC 4.2.1.22). Catalysed by cystathionine beta-synthase: Cbs (139102592).

Reaction sequence 23
1. IMP <=> N6-(1,2-Dicarboxyethyl)-AMP. GTP + IMP + L-Aspartate <=> GDP + Orthophosphate + N6-(1,2-Dicarboxyethyl)-AMP (R01135, EC 6.3.4.4). Catalysed by adenylosuccinate synthase: Adss (139102090).
2. N6-(1,2-Dicarboxyethyl)-AMP <=> AMP. N6-(1,2-Dicarboxyethyl)-AMP <=> Fumarate + AMP (R01083, EC 4.3.2.2). Catalysed by adenylosuccinate lyase: Adsl.
3. AMP => ADP. ATP + AMP <=> 2 ADP (R00127, EC 2.7.4.3). Catalysed by adenylate kinase: Ak2 (139105695), Ak1 (139113229); adenylate kinase: Ak6 (139104962). Alternatively: Nucleoside triphosphate + AMP <=> NDP + ADP (R00333, EC 2.7.4.10). Catalysed by nucleoside-triphosphate--adenylate kinase: Ak3 (139110161).
4. ADP <=> ATP. ATP + NDP <=> ADP + Nucleoside triphosphate (R00331, EC 2.7.4.6). Catalysed by nucleoside-diphosphate kinase: 139108412.

Reaction sequence 24
1. 1-Phosphatidyl-D-myo-inositol <=> 1-Phosphatidyl-1D-myo-inositol 4-phosphate. ATP + 1-Phosphatidyl-D-myo-inositol <=> ADP + 1-Phosphatidyl-1D-myo-inositol 4-phosphate (R03361, EC 2.7.1.67). Catalysed by phosphatidylinositol 4-kinase A: Pi4kiiialpha (139113233); phosphatidylinositol 4-kinase type 2: 139105559; phosphatidylinositol 4-kinase B: Fwd (139101194).
2. 1-Phosphatidyl-1D-myo-inositol 4-phosphate <=> 1-Phosphatidyl-D-myo-inositol 4,5-bisphosphate. ATP + 1-Phosphatidyl-1D-myo-inositol 4-phosphate <=> ADP + 1-Phosphatidyl-D-myo-inositol 4,5-bisphosphate (R03469, EC 2.7.1.68). Catalysed by 1-phosphatidylinositol-4-phosphate 5-kinase: Pip5k59b (139113095).
3. 1-Phosphatidyl-D-myo-inositol 4,5-bisphosphate <=> D-myo-Inositol 1,4,5-trisphosphate. 1-Phosphatidyl-D-myo-inositol 4,5-bisphosphate + H2O <=> D-myo-Inositol 1,4,5-trisphosphate + 1,2-Diacyl-sn-glycerol (R03435, EC 3.1.4.11). Catalysed by phosphatidylinositol phospholipase C, gamma-1: Sl (139108955); phosphatidylinositol phospholipase C, epsilon: 139104650.
4. D-myo-Inositol 1,4,5-trisphosphate <=> 1D-myo-Inositol 1,3,4,5-tetrakisphosphate. ATP + D-myo-Inositol 1,4,5-trisphosphate <=> ADP + 1D-myo-Inositol 1,3,4,5-tetrakisphosphate (R03433, EC 2.7.1.127). Catalysed by 1D-myo-inositol-triphosphate 3-kinase: Ip3k1 (139101603).

Reaction sequence 25
1. [Protein]-L-serine <=> (Xyl)1 (Ser)1. UDP-D-xylose + [Protein]-L-serine <=> UDP + G00154 (R05925, EC 2.4.2.26). Catalysed by protein xylosyltransferase: Oxt (139105574).
2. (Xyl)1 (Ser)1 <=> (Gal)1 (Xyl)1 (Ser)1. UDP-D-galactose + G00154 <=> UDP + G00155 (R05926, EC 2.4.1.133). Catalysed by xylosylprotein 4-beta-galactosyltransferase: Beta4galt7 (139112685).
3. (Gal)1 (Xyl)1 (Ser)1 <=> (Gal)2 (Xyl)1 (Ser)1. UDP-D-galactose + G00155 <=> UDP + G00156 (R05927, EC 2.4.1.134). Catalysed by galactosylxylosylprotein 3-beta-galactosyltransferase: Beta3galtii (139103660).
4. (Gal)2 (Xyl)1 (Ser)1 <=> (Gal)2 (GlcA)1 (Xyl)1 (Ser)1. UDP-D-glucuronate + G00156 <=> UDP + G00157 (R05928, EC 2.4.1.135). Catalysed by galactosylgalactosylxylosylprotein 3-beta-glucuronosyltransferase 3: Glcat-i (139106488).

Reaction sequence 26
1. Glycine + Lipoylprotein <=> [Protein]-S8-aminomethyldihydrolipoyllysine + CO2 (R03425, EC 1.4.4.2). Catalysed by glycine cleavage system P protein (glycine dehydrogenase): 139109824.
2. [Protein]-S8-aminomethyldihydrolipoyllysine + Tetrahydrofolate <=> Dihydrolipoylprotein + 5,10-Methylenetetrahydrofolate + Ammonia (R04125, EC 2.1.2.10). Catalysed by glycine cleavage system T protein (aminomethyltransferase): 139104823.
3. Dihydrolipoylprotein <=> Lipoylprotein. Dihydrolipoylprotein + NAD+ <=> Lipoylprotein + NADH + H+ (R03815, EC 1.8.1.4). Catalysed by dihydrolipoyl dehydrogenase: 139103990.
4. From the substrate of step 2: Glycine + Tetrahydrofolate <=> Ammonia + 5,10-Methylenetetrahydrofolate. Glycine + Tetrahydrofolate + NAD+ <=> 5,10-Methylenetetrahydrofolate + Ammonia + CO2 + NADH + H+ (R01221, EC 1.4.1.27). Catalysed by glycine cleavage system P protein (glycine dehydrogenase): 139109824; dihydrolipoyl dehydrogenase: 139103990; glycine cleavage system T protein (aminomethyltransferase): 139104823; glycine cleavage system H protein: Ppl (139111432).

Reaction sequence 27
1. D-Galactose <=> alpha-D-Galactose (R10619, EC 5.1.3.3). Catalysed by aldose 1-epimerase: 139101722.
2. alpha-D-Galactose <=> alpha-D-Galactose 1-phosphate. ATP + alpha-D-Galactose <=> ADP + alpha-D-Galactose 1-phosphate (R01092, EC 2.7.1.6). Catalysed by galactokinase: 139103200.
3. alpha-D-Galactose 1-phosphate + UDP-glucose <=> UDP-alpha-D-galactose + D-Glucose 1-phosphate. UDP-glucose + alpha-D-Galactose 1-phosphate <=> D-Glucose 1-phosphate + UDP-alpha-D-galactose (R00955, EC 2.7.7.12). Catalysed by UDPglucose--hexose-1-phosphate uridylyltransferase: Galt (139102866).
4. UDP-alpha-D-galactose <=> UDP-glucose. UDP-glucose <=> UDP-alpha-D-galactose (R00291, EC 5.1.3.2). Catalysed by UDP-glucose 4-epimerase: Gale (139108040).

Reaction sequence 28
1. Acetyl-CoA <=> Malonyl-CoA. ATP + Acetyl-CoA + HCO3- <=> ADP + Orthophosphate + Malonyl-CoA (R00742, EC 6.4.1.2). Catalysed by acetyl-CoA carboxylase / biotin carboxylase 1: Acc (139113316).
2. Malonyl-CoA <=> Malonyl-[acyl-carrier protein]. Malonyl-CoA + Acyl-carrier protein <=> CoA + Malonyl-[acyl-carrier protein] (R01626, EC 2.3.1.39, 2.3.1.85). Catalysed by [acyl-carrier-protein] S-malonyltransferase: Beg (139112043); fatty acid synthase, animal type: Fasn1.
3. From the substrate of step 1: Acetyl-CoA <=> Acetyl-[acyl-carrier protein]. Acetyl-CoA + Acyl-carrier protein <=> CoA + Acetyl-[acyl-carrier protein] (R01624, EC 2.3.1.85). Catalysed by fatty acid synthase, animal type: Fasn1.
4. Acetyl-[acyl-carrier protein] + Malonyl-[acyl-carrier protein] <=> Acetoacetyl-[acp]. Reaction R04355 (Fasn1, 139106991), as in step 1 of reaction sequence 1.

Reaction sequence 29
1. sn-Glycerol 3-phosphate <=> 1-Acyl-sn-glycerol 3-phosphate. sn-Glycerol 3-phosphate + Acyl-CoA <=> 1-Acyl-sn-glycerol 3-phosphate + CoA (R00851, EC 2.3.1.15). Catalysed by glycerol-3-phosphate O-acyltransferase 1/2: Mino (139108018).
2. 1-Acyl-sn-glycerol 3-phosphate <=> Phosphatidate. Phosphatidate + CoA <=> 1-Acyl-sn-glycerol 3-phosphate + Acyl-CoA (R02241, EC 2.3.1.51). Catalysed by lysophosphatidate acyltransferase: Agpat1 (139108716); lysocardiolipin and lysophospholipid acyltransferase: 139106841; lysophospholipid acyltransferase 1/2: Oys (139111286); lysophosphatidic acid acyltransferase / lysophosphatidylinositol acyltransferase: 139108306.
3. Phosphatidate <=> 1,2-Diacyl-sn-glycerol. Phosphatidate + H2O <=> 1,2-Diacyl-sn-glycerol + Orthophosphate (R02239, EC 3.1.3.4). Catalysed by phospholipid phosphatase: 139106902, Wun (139113462); phosphatidate phosphatase LPIN: Lpin (139108339).
4. 1,2-Diacyl-sn-glycerol <=> Triacylglycerol. Triacylglycerol + CoA <=> 1,2-Diacyl-sn-glycerol + Acyl-CoA (R02251, EC 2.3.1.20). Catalysed by diacylglycerol O-acyltransferase 1: Mdy (139109371).

Reaction sequence 30
1. D-Fructose 6-phosphate <=> D-Glucosamine 6-phosphate. L-Glutamine + D-Fructose 6-phosphate <=> L-Glutamate + D-Glucosamine 6-phosphate (R00768, EC 2.6.1.16). Catalysed by glutamine---fructose-6-phosphate transaminase (isomerizing): 139108781.
2. D-Glucosamine 6-phosphate <=> N-Acetyl-D-glucosamine 6-phosphate. Acetyl-CoA + D-Glucosamine 6-phosphate <=> CoA + N-Acetyl-D-glucosamine 6-phosphate (R02058, EC 2.3.1.4). Catalysed by glucosamine-phosphate N-acetyltransferase: Gnpnat (139113486).
3. N-Acetyl-D-glucosamine 6-phosphate <=> N-Acetyl-alpha-D-glucosamine 1-phosphate (R08193, EC 5.4.2.3). Catalysed by phosphoacetylglucosamine mutase: Nst (139107825).
4. N-Acetyl-alpha-D-glucosamine 1-phosphate <=> UDP-N-acetyl-alpha-D-glucosamine. UTP + N-Acetyl-alpha-D-glucosamine 1-phosphate <=> Diphosphate + UDP-N-acetyl-alpha-D-glucosamine (R00416, EC 2.7.7.23). Catalysed by UDP-N-acetylglucosamine/UDP-N-acetylgalactosamine diphosphorylase: Mmy (139101207).

Reaction sequence 31
1. 3-Phospho-D-glycerate <=> 3-Phosphonooxypyruvate. 3-Phospho-D-glycerate + NAD+ <=> 3-Phosphonooxypyruvate + NADH + H+ (R01513, EC 1.1.1.95). Catalysed by D-3-phosphoglycerate dehydrogenase / 2-oxoglutarate reductase: 139109537.
2. 3-Phosphonooxypyruvate <=> O-Phospho-L-serine. O-Phospho-L-serine + 2-Oxoglutarate <=> 3-Phosphonooxypyruvate + L-Glutamate (R04173, EC 2.6.1.52). Catalysed by phosphoserine aminotransferase: 139111581.
3. O-Phospho-L-serine <=> L-Serine. O-Phospho-L-serine + H2O <=> L-Serine + Orthophosphate (R00582, EC 3.1.3.3). Catalysed by phosphoserine phosphatase: Aay (139110655).

Reaction sequence 32
1. L-Glutamate <=> 4-Aminobutanoate. L-Glutamate <=> 4-Aminobutanoate + CO2 (R00261, EC 4.1.1.15). Catalysed by glutamate decarboxylase: Gad1 (139105195).
2. 4-Aminobutanoate <=> Succinate semialdehyde. 4-Aminobutanoate + 2-Oxoglutarate <=> Succinate semialdehyde + L-Glutamate (R01648, EC 2.6.1.19). Catalysed by 4-aminobutyrate aminotransferase / (S)-3-amino-2-methylpropionate transaminase: Gabat (139107566).
3. Succinate semialdehyde <=> Succinate. Succinate semialdehyde + NAD+ + H2O <=> Succinate + NADH + H+ (R00713, EC 1.2.1.24). Catalysed by succinate-semialdehyde dehydrogenase: Ssadh (139110353).

Reaction sequence 33
1. Dimethylallyl diphosphate + Isopentenyl diphosphate <=> Geranyl diphosphate. Dimethylallyl diphosphate + Isopentenyl diphosphate <=> Diphosphate + Geranyl diphosphate (R01658, EC 2.5.1.1). Catalysed by farnesyl diphosphate synthase: 139111470; geranylgeranyl diphosphate synthase, type III: Qm (139110599).
2. Geranyl diphosphate + Isopentenyl diphosphate <=> trans,trans-Farnesyl diphosphate. Geranyl diphosphate + Isopentenyl diphosphate <=> Diphosphate + trans,trans-Farnesyl diphosphate (R02003, EC 2.5.1.10). Catalysed by farnesyl diphosphate synthase: 139111470; geranylgeranyl diphosphate synthase, type III: Qm.
3. trans,trans-Farnesyl diphosphate + Isopentenyl diphosphate <=> Geranylgeranyl diphosphate. trans,trans-Farnesyl diphosphate + Isopentenyl diphosphate <=> Diphosphate + Geranylgeranyl diphosphate (R02061, EC 2.5.1.29). Catalysed by geranylgeranyl diphosphate synthase, type III: Qm.

Reaction sequence 34
1. 1D-myo-Inositol 1,3,4-trisphosphate <=> 1D-myo-Inositol 1,3,4,6-tetrakisphosphate. ATP + 1D-myo-Inositol 1,3,4-trisphosphate <=> ADP + 1D-myo-Inositol 1,3,4,6-tetrakisphosphate (R03429, EC 2.7.1.159). Catalysed by inositol-1,3,4-trisphosphate 5/6-kinase / inositol-tetrakisphosphate 1-kinase: 139103859.
2. 1D-myo-Inositol 1,3,4,6-tetrakisphosphate <=> 1D-myo-Inositol 1,3,4,5,6-pentakisphosphate. ATP + 1D-myo-Inositol 1,3,4,6-tetrakisphosphate <=> ADP + 1D-myo-Inositol 1,3,4,5,6-pentakisphosphate (R03478, EC 2.7.1.140). Catalysed by inositol-polyphosphate multikinase: Ipk2 (139106307).
3. 1D-myo-Inositol 1,3,4,5,6-pentakisphosphate <=> Phytic acid. Phytic acid + ADP <=> 1D-myo-Inositol 1,3,4,5,6-pentakisphosphate + ATP (R05202, EC 2.7.1.158). Catalysed by inositol-pentakisphosphate 2-kinase: Ipk1 (139107086).

Reaction sequence 35
1. (Gal)2 (GlcA)1 (Xyl)1 (Ser)1 <=> (Gal)2 (GlcA)1 (GlcNAc)1 (Xyl)1 (Ser)1. UDP-N-acetyl-D-glucosamine + G00157 <=> UDP + G00162 (R05930, EC 2.4.1.223). Catalysed by alpha-1,4-N-acetylglucosaminyltransferase EXTL3: Botv (139104216).
2. (Gal)2 (GlcA)1 (GlcNAc)1 (Xyl)1 (Ser)1 <=> (Gal)2 (GlcA)2 (GlcNAc)1 (Xyl)1 (Ser)1. UDP-D-glucuronate + G00162 <=> UDP + G00163 (R05935, EC 2.4.1.225). Catalysed by glucuronyl/N-acetylglucosaminyl transferase EXT1: Ttv (139110955); glucuronyl/N-acetylglucosaminyl transferase EXT2: Sotv (139107146).
3. (Gal)2 (GlcA)2 (GlcNAc)1 (Xyl)1 (Ser)1 <=> (Gal)2 (GlcA)2 (GlcNAc)2 (Xyl)1 (Ser)1. UDP-N-acetyl-D-glucosamine + G00163 <=> UDP + G00164 (R05936, EC 2.4.1.224). Catalysed by alpha-1,4-N-acetylglucosaminyltransferase EXTL3: Botv.

Reaction sequence 36
1. L-Glutamate <=> L-Glutamyl 5-phosphate. ATP + L-Glutamate <=> ADP + L-Glutamyl 5-phosphate (R00239, EC 2.7.2.11). Catalysed by delta-1-pyrroline-5-carboxylate synthetase: P5cs (139108587).
2. L-Glutamyl 5-phosphate <=> L-Glutamate 5-semialdehyde. L-Glutamate 5-semialdehyde + Orthophosphate + NADP+ <=> L-Glutamyl 5-phosphate + NADPH + H+ (R03313, EC 1.2.1.41). Catalysed by delta-1-pyrroline-5-carboxylate synthetase: P5cs.

This pathway is Metabolic pathways - Cardiocondyla obscurior.
KEGG pathway cobs01100
